One subsystem of FNEB6-bin-1_model_KBase_model (celawson87/reverseEcology), a genome-scale metabolic model of an organism or community that the file does not name: 5 reactions and 8 genes.
The model file names no subsystems; reactions are grouped by the subsystem or pathway that their identifiers have in BiGG, VMH, KEGG or MetaCyc, so a group may be only a fragment of its pathway.

1. 3 Oxopropanoate NAD oxidoreductase decarboxylating CoA acetylating, EC 1.2.1.18, 1.2.1.27
   NAD + CoA + 3-Oxopropanoate ⇌ NADH + CO2 + Acetyl-CoA  (cytosol_0)
   Genes: FNEB6-bin-1.genome.CDS.1678

2. N-Acetyl-beta-alanine amidohydrolase, EC 3.5.1.21
   H2O + N-Acetyl-beta-alanine ⇌ Acetate + beta-Alanine  (cytosol_0)
   Genes: FNEB6-bin-1.genome.CDS.2066

3. 3 aminopropanal NAD oxidoreductase, EC 1.2.1.-, 1.2.1.19, 1.2.1.3
   NADH + 2 H+ + beta-Alanine ⇌ H2O + NAD + 3-Aminopropanal  (cytosol_0)
   Genes: FNEB6-bin-1.genome.CDS.2717 or FNEB6-bin-1.genome.CDS.2435 or FNEB6-bin-1.genome.CDS.2087 or FNEB6-bin-1.genome.CDS.2716

4. Pantoate beta alanine ligase AMP forming, EC 6.3.2.1
   ATP + beta-Alanine + Pantoate → PPi + AMP + 2 H+ + PAN  (cytosol_0)
   Genes: FNEB6-bin-1.genome.CDS.1625

5. beta alanyl CoA ammonia lyase acryloyl CoA forming, EC 4.3.1.6
   beta-Alanyl-CoA ⇌ NH3 + Acrylyl-CoA  (cytosol_0)
   Genes: FNEB6-bin-1.genome.CDS.2545

Genes: FNEB6-bin-1.genome.CDS.1678, FNEB6-bin-1.genome.CDS.2066, FNEB6-bin-1.genome.CDS.2545, FNEB6-bin-1.genome.CDS.2717, FNEB6-bin-1.genome.CDS.2435, FNEB6-bin-1.genome.CDS.2087, FNEB6-bin-1.genome.CDS.2716, FNEB6-bin-1.genome.CDS.1625

Subsystem: beta-Alanine metabolism